Steroid hormone biosynthesis in Prevotella sp. UBA2874 (metagenomic species pangenome msp_0738)
Subsystem of Gut microbiome atlas model msp_0738, a genome-scale metabolic model of Prevotella sp. UBA2874 (metagenomic species pangenome msp_0738). It holds 5 reactions.
The model file names no subsystems; reactions are grouped by the subsystem or pathway that their identifiers have in BiGG, VMH, KEGG or MetaCyc, so a group may be only a fragment of its pathway.

1. Estrone 3-sulfate sulfohydrolase (rxn02798), EC 3.1.6.1
   H2O + Estrone 3-sulfate => Sulfate + H+ + Estrone  (cytosol)

2. Cortolone:NAD+ oxidoreductase (rxn03301), EC 1.1.1.53
   NADH + H+ + Urocortisone => NAD + Cortolone  (cytosol)

3. Cortol:NAD+ oxidoreductase (rxn03304), EC 1.1.1.53
   NADH + H+ + Urocortisol => NAD + Cortol  (cytosol)

4. 3alpha,20alpha,21-Trihydroxy-5beta-pregnane-11-one:NAD+ (rxn03313), EC 1.1.1.53
   NADH + H+ + 5beta-Pregnane-3alpha,21-diol-11,20-dione => NAD + 3alpha,20alpha,21-Trihydroxy-5beta-pregnane-11-one  (cytosol)

5. Pregnanediol:NAD+ oxidoreductase (rxn03316), EC 1.1.1.53
   NADH + H+ + 3alpha-Hydroxy-5beta-pregnane-20-one => NAD + Diol  (cytosol)